NT5068 (franciscozorrilla/melanie_screen_GEMs): ATP-driven transport
Organism: an organism or community that the file does not name
4 reactions and 9 genes.
The model file names no subsystems; reactions are grouped by the subsystem or pathway that their identifiers have in BiGG, VMH, KEGG or MetaCyc, so a group may be only a fragment of its pathway.

1. L-arginine transport via ABC system, EC 3.6.3.21
   ATP [cytosol] + H2O [cytosol] + L-Arginine [extracellular space] → ADP [cytosol] + L-Arginine [cytosol] + H+ [cytosol] + Phosphate [cytosol]
   Genes: NZ_CP019962_1_3913 or (NZ_CP019962_1_1463 and NZ_CP019962_1_1464 and NZ_CP019962_1_1465)

2. L-lysine transport via ABC system, EC 3.6.3.21
   ATP [cytosol] + H2O [cytosol] + L-Lysine [extracellular space] → ADP [cytosol] + H+ [cytosol] + L-Lysine [cytosol] + Phosphate [cytosol]
   Genes: NZ_CP019962_1_3913

3. Raffinose transport via ABC system (import)
   ATP [cytosol] + H2O [cytosol] + Raffinose [extracellular space] → ADP [cytosol] + H+ [cytosol] + Phosphate [cytosol] + Raffinose [cytosol]

4. L-threonine transport via ABC system
   ATP [cytosol] + H2O [cytosol] + L-Threonine [extracellular space] → ADP [cytosol] + H+ [cytosol] + Phosphate [cytosol] + L-Threonine [cytosol]
   Genes: (NZ_CP019962_1_1741 and NZ_CP019962_1_1742) or (NZ_CP019962_1_1739 and NZ_CP019962_1_1740 and NZ_CP019962_1_1741 and NZ_CP019962_1_1742 and NZ_CP019962_1_1743)